buteonis_protein (tomstoten/bionetwork_project): Pentose phosphate pathway
Organism: an organism or community that the file does not name
9 reactions and 7 genes.
The model file names no subsystems; reactions are grouped by the subsystem or pathway that their identifiers have in BiGG, VMH, KEGG or MetaCyc, so a group may be only a fragment of its pathway.
Gene identifiers with a prefix, such as salx:SALLE_v1c03860, appear to be sequence matches in KEGG and can belong to other species.

1. Phosphoglucomutase (rxn34262_c), EC 5.4.2.2, 5.4.2.7
   Ribose 1-phosphate <=> alpha-D-Ribose 5-phosphate  (cytosol)
   Genes: salx:SALLE_v1c03860 or mgly:NCTC10194_00304

2. 2-Deoxy-D-ribose 1-phosphate 1,5-phosphomutase (rxn01986_c), EC 5.4.2.7
   deoxyribose-1-phosphate <=> deoxyribose-5-phosphate  (cytosol)
   Genes: mgly:NCTC10194_00304

3. 2-Deoxy-D-Ribose-5-Phosphate Acetaldehyde-Lyase (D-Glyceraldehyde-3-Phosphate-Forming) (rxn00784_c), EC 4.1.2.4
   deoxyribose-5-phosphate <=> Acetaldehyde + Glyceraldehyde3-phosphate  (cytosol)
   Genes: mani:DP067_00930

4. Sedoheptulose-7-Phosphate:D-Glyceraldehyde-3-Phosphate Glycolaldehyde Transferase (rxn01200_c), EC 2.2.1.1
   Sedoheptulose7-phosphate + Glyceraldehyde3-phosphate <=> ribose-5-phosphate + D-Xylulose5-phosphate  (cytosol)

5. 5-phosphoribose pyrophosphorylase (rxn38273_c), EC 2.7.6.1
   ribose-5-phosphate + ATP <=> AMP + PRPP + H+  (cytosol)
   Genes: mgly:NCTC10194_00088

6. 5-phosphoribose isomerase (rxn38284_c), EC 5.3.1.6
   ribose-5-phosphate <=> D-Ribulose5-phosphate  (cytosol)
   Genes: mcou:NCTC10179_00660

7. Erythrose-4-Phosphate Epimerase (rxn28146_c), EC 5.1.3.1
   D-Ribulose5-phosphate <=> D-Xylulose5-phosphate  (cytosol)
   Genes: mgly:NCTC10194_00282

8. D-Xylulose 5-Phosphate D-Glyceraldehyde-3-Phosphate-Lyase (Adding Phosphate; Acetyl-Phosphate-Forming) (rxn01187_c), EC 4.1.2.22, 4.1.2.9
   Phosphate + D-Xylulose5-phosphate => Glyceraldehyde3-phosphate + H2O + Acetylphosphate  (cytosol)
   Genes: mgly:NCTC10194_00721

9. D-Ribose 1,5-phosphomutase (rxn00778_c), EC 5.4.2.2, 5.4.2.7
   Ribose 1-phosphate <=> ribose-5-phosphate  (cytosol)